new_model_v3 (LewisLabUCSD/celegans_reconciliation): genome-scale metabolic model of an organism or community that the file does not name
File new_model_v3.mat in the GitHub repository LewisLabUCSD/celegans_reconciliation.

The model has 3226 reactions, 2327 metabolites and 1547 genes. Metabolites by compartment: cytosol 1246, mitochondrion 574, extracellular space 259, nucleus 248.

Subsystems (reactions, genes):
- Transport: 442, 59
- Exchange with the environment: 240, 2
- fatty acid degradation: 124, 43
- Purine metabolism: 67, 87
- fatty acid biosynthesis: 65, 9
- Carnitine shuttle: 61, 11
- inositol phosphate metabolism: 56, 18
- Pyrimidine metabolism: 52, 44
- purine metabolism: 52, 22
- Transport Extracellular: 46, 54
- Transport Nuclear: 45, 0
- N-glycan biosynthesis: 44, 27
- Aminoacyl-tRNA biosynthesis: 41, 35
- val,leu,ile degradation: 40, 35
- glycerophospholipid metabolism: 36, 27
- Fatty acid metabolism: 35, 40
- Glycerophospholipid metabolism: 35, 57
- N-Glycan biosynthesis: 33, 36
- pyrimidine metabolism: 32, 11
- Exchange: 32, 20
- Bacterial digestion: 31, 5
- Tryptophan metabolism: 30, 26
- Fatty acid elongation: 29, 22
- Terpenoid backbone biosynthesis: 29, 20
- Peroxisomal fatty acid beta oxidation: 29, 14
- Miscellaneous: 28, 27
- Primary bile acid biosynthesis: 28, 34
- Glycolysis / Gluconeogenesis: 27, 46
- Glycine, serine and threonine metabolism: 26, 26
- Cysteine and methionine metabolism: 26, 44
- Arginine and proline metabolism: 25, 30
- Core modifications of N-Glycans: 25, 5
- Transport, Mitochondrial: 25, 6
- Inositol phosphate metabolism: 24, 34
- Sphingolipid metabolism: 24, 40
- Alanine, aspartate and glutamate metabolism: 22, 30
- Valine, leucine and isoleucine degradation: 22, 35
- Glycerolipid metabolism: 21, 38
- Fatty acid Elongation, fatty acid degradation: 20, 12
- Ubiquinone and other terpenoid-quinone biosynthesis: 19, 19
- Ether lipid metabolism: 19, 23
- Biomass assembly: 19, 32
- Phosphatidylinositol phosphate metabolism: 19, 14
- Nicotinate and nicotinamide metabolism: 18, 25
- Mitochondrial fatty acid beta oxidation: 18, 20
- Arachidonic acid metabolism: 17, 25
- Starch and Sucrose Metabolism: 17, 8
- Tyrosine metabolism: 16, 24
- One carbon pool by folate: 16, 8
- Fructose and mannose metabolism: 16, 19
- Biosynthesis of unsaturated fatty acids: 16, 26
- glutathione metabolism: 16, 24
- cysteine and methionine metabolism: 16, 12
- NAD Metabolism: 16, 35
- acyl-CoA conversion: 16, 0
- Citrate cycle (TCA cycle): 15, 29
- Pentose phosphate pathway: 15, 13
- Starch and sucrose metabolism: 15, 21
- folate biosynthesis: 15, 8
- sphingolipid metabolism: 15, 24
- gly,ser,thr metabolism: 15, 9
- Pentose and glucuronate interconversions: 13, 80
- Vitamin B6 metabolism: 13, 3
- Retinol metabolism: 13, 84
- purine and pyrimidine metabolism: 13, 2
- ala,asp,glu metabolism: 13, 15
- pentose phosphate pathway: 13, 8
- sitosterol metabolsim: 13, 1
- arginine and proline metabolism: 13, 14
- Glutathione metabolism: 12, 23
- ubiquinone-9 biosynthesis: 12, 8
- Nucleotide interconversion: 12, 8
- Histone modification: 11, 34
- Propanoate metabolism: 11, 13
- Folate biosynthesis: 11, 7
- Galactose metabolism: 11, 9
- Amino sugar and nucleotide sugar metabolism: 11, 52
- Iron metabolism: 11, 6
- selenocysteine metabolism: 11, 16
- lysine degradation: 11, 12
- Selenocompound metabolism: 10, 12
- Riboflavin metabolism: 10, 25
- Protein modification by hydroxylation: 10, 4
- Pyruvate metabolism: 9, 6
- Collagen biosynthesis: 9, 20
- Glyoxylate and dicarboxylate metabolism: 9, 6
- molybdenum cofactor biosynthesis: 9, 5
- Oxidative phosphorylation: 8, 98
- Histidine metabolism: 8, 10
- Phenylalanine metabolism: 8, 14
- beta-Alanine metabolism: 8, 9
- Sulfur metabolism: 8, 8
- Transport,extracellular: 8, 0
- glycolysis and gluconeogenesis: 8, 5
- Carnitine biosynthesis: 7, 28
- Pantothenate and CoA biosynthesis: 7, 7
- Taurine and hypotaurine metabolism: 7, 8
- Vitamin B12 metabolism: 7, 5
- Cyanoamino acid metabolism: 7, 10
- galactose degradation: 7, 5
- lysine Metabolism: 7, 2
- retinol biosynthesis: 7, 4
- glycerolipid metabolism: 7, 2
- tyrosinen metabolism: 7, 6
- phospholipases: 7, 18
- beta-alanine biosynthesis II: 7, 22
- pyrimidine metabolism, purine and pyrimidine metabolism: 7, 6
- Lysine degradation: 6, 7
- Methane metabolism: 6, 13
- miscellaneous: 6, 8
- Aminosugar Metabolism: 6, 5
- glycoaminoglycan-protein linkage region biosynthesis: 6, 10
- oxidization of an electron acceptor: 6, 16
- N-methyltransferases: 6, 10
- sucrose degradation: 6, 3
- chitin degradation: 6, 2
- N-Glycan Degradation: 6, 3
- N-Glycan Biosynthesis: 5, 3
- histidine metabolism: 5, 1
- chondroitin and dermatan biosynthesis: 5, 2
- amino sugar and nucleotide sugar metabolism, fructose and mannose metabolism: 5, 5
- gamma-glutamyl cycle: 5, 1
- O-glycan synthesis: 5, 8
- TCA cycle: 5, 7
- removal of superoxide radicals: 5, 6
- Porphyrin and chlorophyll metabolism: 4, 74
- Reactive oxygen species degradation: 4, 10
- Protein modification: 4, 3
- lipoic acid metabolism: 4, 2
- phenylalanine degradation: 4, 6
- branched-chain alpha-keto acid dehydrogenase complex (for 4-methyl-2-oxopentanoate)): 4, 3
- branched-chain alpha-keto acid dehydrogenase complex (for 2-keto-3-methylvalerate): 4, 3
- omega-hydroxylation of caprate and laurate: 4, 3
- methylglyoxal degradation I: 4, 1
- amino sugar and nucleotide sugar metabolism: 4, 2
- purine and pyrimidine metabolism, pyrimidine metabolism: 4, 2
- branched-chain alpha-keto acid dehydrogenase complex (for 2-oxoisovalerate): 4, 3
- fructose and mannose metabolism: 4, 4
- amino sugar and nucleotide sugar metabolism, galactose degradation, Galactose metabolism: 4, 3
- purine metabolism, purine and pyrimidine metabolism: 4, 4
- TCA cycle, gly,ser,thr metabolism, glyoxylate cycle: 4, 2
- aerobic respiration: 4, 55
- Synthesis and degradation of ketone bodies: 3, 3
- Fatty acid biosynthesis: 3, 3
- Arginine and Proline metabolism: 3, 1
- Ascorbate and aldarate metabolism: 3, 4
- Monomethyl branched chain fatty acid synthesis: 3, 6
- Nitrogen metabolism: 3, 9
- Thiamine metabolism: 3, 2
- Butanoate metabolism (indirect): 3, 3
- Pentose phosphate pathway (indirect): 3, 5
- Degradation of alkylacylglycerolipids: 3, 5
- Molybdenum Cofactor Biosynthesis: 3, 8
- Glycosylphosphatidylinositol(GPI)-anchor biosynthesis: 3, 5
- Chondroitin sulfate degradation: 3, 1
- sorbitol degradation I: 3, 2
- acyl-CoA hydrolysis: 3, 4
- beta-alanine betaine biosynthesis: 3, 1
- fatty acid biosynthesis initiation: 3, 1
- L-ascorbate biosynthesis: 3, 0
- epoxysqualene biosynthesis: 3, 0
- lysine degradation, tryptophan metabolism, fatty acid degradation: 3, 1
- thymine degradation: 3, 2
- inositol phosphate metabolism, phospholipases: 3, 5
- Transport Mitochondrial: 3, 2
- Butanoate metabolism: 2, 2
- Streptomycin biosynthesis: 2, 3
- Iron-sulfur cluster biosynthesis: 2, 7
- Metal detoxification: 2, 2
- Phenylalanine metabolism (indirect): 2, 2
- Artificial conversions: 2, 2
- Isoquinoline alkaloid biosynthesis: 2, 7
- Ascaroside biosynthesis: 2, 2
- Steroid hormone biosynthesis: 2, 72
- Selenocompound metabolism (indirect): 2, 1
- Needed Glycerolipid metabolsim: 2, 0
- lysine Metabolism, lysine degradation: 2, 0
- coenzyme A biosynthesis: 2, 2
- triphosphate pathway: 2, 1
- Nucleotide interconversion, purine metabolism: 2, 5
- thioredoxin pathway: 2, 3
- Fatty acid Elongation: 2, 4
- branched-chain alpha-keto acid dehydrogenase complex (for 2-keto-3-methylvalerate), branched-chain alpha-keto acid 
                        dehydrogenase complex (for 4-methyl-2-oxopentanoate)), branched-chain alpha-keto acid dehydrogenase complex (for 2-oxoisovalerate): 2, 1
- glycerol degradation: 2, 2
- sulfite oxidation: 2, 1
- acyl carrier protein metabolism: 2, 2
- acetoacetate degradation (to acetyl CoA): 2, 1
- purine and pyrimidine metabolism, purine metabolism: 2, 1
- folate biosynthesis, cysteine and methionine metabolism: 2, 1
- amino sugar and nucleotide sugar metabolism, glycolysis and gluconeogenesis, trehalose degradation: 2, 1
- Alanine and aspartate metabolism: 2, 1
- required reactions: 2, 0
- mitochondrial L-carnitine shuttle pathway: 2, 2
- Reactions with no subsystem: 2, 1
- Maintenance: 1, 1
- Fatty acid metabolism (indirect): 1, 1
- Pyrimidine metabolism (indirect): 1, 1
- Glycerolipid metabolism (indirect): 1, 20
- Tyrosine metabolism (indirect): 1, 1
- Melanin biosynthesis: 1, 1
- Glycolysis / Gluconeogenesis (indirect): 1, 1
- Demand reactions: 1, 1
- molybdenum cofactor biosynthesis, ala,asp,glu metabolism: 1, 1
- ala,asp,glu metabolism, tyrosine biosynthesis: 1, 1
- gly,ser,thr metabolism, folate biosynthesis: 1, 1
- Pentose and Glucuronate Interconversions: 1, 1
- protein-amino acid pathway: 1, 0
- PRPP biosynthesis: 1, 1
- vitamin B12: 1, 1
- folate biosynthesis, gly,ser,thr metabolism: 1, 4
- Arahidonic acid metabolism: 1, 1
- ATP biosynthesis: 1, 1
- tryptophan metabolism, lysine Metabolism: 1, 3
- acetyl-CoA conversions: 1, 1
- arginine and proline metabolism, ala,asp,glu metabolism: 1, 1
- TCA cycle, ala,asp,glu metabolism, glyoxylate cycle, glycolysis and gluconeogenesis: 1, 1
- phenylalanine degradation, tyrosinen metabolism: 1, 1
- amino sugar and nucleotide sugar metabolism, glycolysis and gluconeogenesis, fructose and mannose metabolism: 1, 1
- arsenate detoxification (glutaredoxin): 1, 0
- sulfate activation for sulfonation: 1, 2
- tryptophan metabolism, fatty acid degradation: 1, 6
- trehalose degradation: 1, 2
- Kreatan sulfate degradation: 1, 1
- val,leu,ile degradation, Terpenoid backbone biosynthesis: 1, 1
- amino sugar and nucleotide sugar metabolism, glycolysis and gluconeogenesis: 1, 2
- pyrimidine metabolism, purine metabolism, PRPP biosynthesis: 1, 1
- fatty acid biosynthesis, fatty acid degradation: 1, 4
- cobinamide metabolism: 1, 1
- glycerolipid metabolism, glycerol degradation: 1, 1
- N-acetylglucosamine degradation II: 1, 1
- flavoprotein pathway: 1, 1
- ferrocytochrome pathway: 1, 0
- N-acetylglucosamine degradation II, N-acetylglucosamine degradation I: 1, 1
- octopamine biosynthesis: 1, 1
- N-methyltransferases, glycerophospholipid metabolism: 1, 1
- pyrimidine metabolism, purine metabolism, ethanol degradation: 1, 0
- tryptophan metabolism: 1, 0
- TCA cycle, glyoxylate cycle: 1, 1
- Heparan sulfate degradation: 1, 1
- gly,ser,thr metabolism, glyoxylate cycle: 1, 1
- fatty acid activation: 1, 0
- N-glycan biosynthesis, Core modifications of N-Glycans: 1, 1
- Oxidative Phosphorylation: 1, 13
- uridine-5'-phosphate biosynthesis: 1, 1
- glycerol degradation I: 1, 3
- glycerol-3-phosphate shuttle, glycerol degradation IV: 1, 3
- Fatty acid oxidation: 1, 2
- Transport Mitochondrion: 1, 0
- Lysine Metabolism: 1, 1
- Transport,: 1, 8
- Transport, extracellular: 1, 0

Biomass reaction Assembly of minor components of biomass: Ferrocytochrome C [mitochondrion] + S-Farnesyl protein [cytosol] + S-geranylgeranyl protein [cytosol] + Protein C-terminal S-farnesyl-L-cysteine [cytosol] + 4 Peptide [cytosol] + Protein C-terminal S-geranylgeranyl-L-cysteine [cytosol] + Protein C-terminal S-farnesyl-L-cysteine methyl ester [cytosol] + Protein C-terminal S-geranylgeranyl-L-cysteine methyl ester [cytosol] + Hemeprotein [cytosol] + Iron-sulfur cluster protein [mitochondrion] => 6 Protein-cysteine [cytosol] + Apo cytochrome C [mitochondrion] + Apohemeprotein [cytosol] + apo iron-sulfur cluster protein [mitochondrion] + Minor components of biomass [cytosol]

Biomass reaction Assembly of body biomass (with storage): 0.117468 triacylglycerol [cytosol] + 0.230149 Glycogen C6H10O5 [cytosol] + 0.029368 Trehalose [cytosol] + 0.207025 Collagen [cytosol] + 1.15265 Mitochondrial protein [mitochondrion] + 4.02871 Non-mitochondrial protein [cytosol] + 0.188823 RNA (biomass) [cytosol] + 0.130046 Phospholipids [cytosol] + 0.058654 Glycan pool [cytosol] + 1e-05 Minor components of biomass [cytosol] => Body Biomass [cytosol]